# Cardiolipin Biosynthesis CL(a-13:0/a-21:0/i-24:0/a-17:0)[rac] (SMP0423765)

Organism: Mus musculus
Category: Metabolite Pathway / Metabolic

## Description
Cardiolipin (CL) is an important component of the inner mitochondrial membrane where it constitutes about 20% of the total lipid composition. It is essential for the optimal function of numerous enzymes that are involved in mitochondrial energy metabolism (Wikipedia). Cardiolipin biosynthesis occurs mainly in the mitochondria, but there also exists an alternative synthesis route for CDP-diacylglycerol that takes place in the endoplasmic reticulum. This second route may supplement this pathway. All membrane-localized enzymes are coloured dark green in the image. First, dihydroxyacetone phosphate (or glycerone phosphate) from glycolysis is used by the cytosolic enzyme glycerol-3-phosphate dehydrogenase [NAD(+)] to synthesize sn-glycerol 3-phosphate. Second, the mitochondrial outer membrane enzyme glycerol-3-phosphate acyltransferase esterifies an acyl-group to the sn-1 position of sn-glycerol 3-phosphate to form 1-acyl-sn-glycerol 3-phosphate (lysophosphatidic acid or LPA). Third, the enzyme 1-acyl-sn-glycerol-3-phosphate acyltransferase converts LPA into phosphatidic acid (PA or 1,2-diacyl-sn-glycerol 3-phosphate) by esterifying an acyl-group to the sn-2 position of the glycerol backbone. PA is then transferred to the inner mitochondrial membrane to continue cardiolipin synthesis. Fourth, magnesium-dependent phosphatidate cytidylyltransferase catalyzes the conversion of PA into CDP-diacylglycerol. Fifth, CDP-diacylglycerol--glycerol-3-phosphate 3-phosphatidyltransferase synthesizes phosphatidylglycerophosphate (PGP). Sixth, phosphatidylglycerophosphatase and protein-tyrosine phosphatase dephosphorylates PGP to form phosphatidylglycerol (PG). Last, cardiolipin synthase catalyzes the synthesis of cardiolipin by transferring a phosphatidyl group from a second CDP-diacylglycerol to PG. It requires a divalent metal cation cofactor.

## Reactions among these elements
1. Dihydroxyacetone phosphate + NADH => Glycerol 3-phosphate + NAD; enzyme: Glycerol-3-phosphate dehydrogenase [NAD(+)], cytoplasmic (Gpd1)
2. Anteisotridecanoyl-CoA + Glycerol 3-phosphate => Coenzyme A + LysoPA(a-13:0/0:0); enzyme: Glycerol-3-phosphate acyltransferase
3. LysoPA(a-13:0/0:0) + Anteisoheneicosanoyl-CoA => PA(a-13:0/a-21:0) + Coenzyme A; enzyme: 1-Acyl-sn-glycerol-3-phosphate acyltransferase epsilon
4. Cytidine triphosphate + PA(a-13:0/a-21:0) => Pyrophosphate + CDP-DG(a-13:0/a-21:0); enzyme: Phosphatidate cytidylyltransferase 2
5. CDP-DG(a-13:0/a-21:0) + Glycerol 3-phosphate => PGP(a-13:0/a-21:0) + Cytidine monophosphate; enzyme: CDP-diacylglycerol--glycerol-3-phosphate 3-phosphatidyltransferase, mitochondrial

## Proteins
Glycerol-3-phosphate dehydrogenase [NAD(+)], cytoplasmic (Gpd1, P13707); Glycerol-3-phosphate dehydrogenase [NAD(+)], cytoplasmic (Gpd1, Q5DTS5); 1-Acyl-sn-glycerol-3-phosphate acyltransferase epsilon (Agpat5, Q9D1E8); 1-acyl-sn-glycerol-3-phosphate acyltransferase epsilon (Agpat5, Q8CGN6); Phosphatidate cytidylyltransferase 2 (Cds2, Q99L43); Phosphatidate cytidylyltransferase 2 (Cds2, Q6NSU1); CDP-diacylglycerol--glycerol-3-phosphate 3-phosphatidyltransferase, mitochondrial (Pgs1, Q8BHF7); CDP-diacylglycerol--glycerol-3-phosphate 3-phosphatidyltransferase, mitochondrial (Pgs1, Q8R4R7); Phosphatidylglycerophosphatase and protein-tyrosine phosphatase 1 (Ptpmt1, Q66GT5); Phosphatidylglycerophosphatase and protein-tyrosine phosphatase 1 (Ptpmt1, Q9D622); Glycerol-3-phosphate acyltransferase; Cardiolipin synthase

## Genes in the diagram
Gpam, Crls1

## Metabolites
Anteisoheneicosanoyl-CoA; Anteisotridecanoyl-CoA; CDP-DG(a-13:0/a-21:0); CDP-DG(i-24:0/a-17:0); Coenzyme A; Cytidine monophosphate; Cytidine triphosphate; Dihydroxyacetone phosphate; Glycerol 3-phosphate; Hydrogen Ion; LysoPA(a-13:0/0:0); NAD; NADH; PA(a-13:0/a-21:0); PG(16:0/16:0); PGP(a-13:0/a-21:0); Phosphate; Pyrophosphate; Water

## References
PMID 3027100, PMID 3755721, PMID 3015943, PMID 1721057, PMID 16682971, PMID 16141072